59505.5 (emmamglass/ProbioticsAndWomensHealth): Alanine, aspartate and glutamate metabolism
Organism: Actinotignum schaalii
13 reactions and 16 genes.
The model file names no subsystems; reactions are grouped by the subsystem or pathway that their identifiers have in BiGG, VMH, KEGG or MetaCyc, so a group may be only a fragment of its pathway.
The model names genes by KEGG entries, such as asg:FB03_03530. These are probably homologs, not this organism's own genes.

reaction | equation | compartment | EC | gene rule | PMID
rxn32195_c: Succinate-Semialdehyde Dehydrogenase (Nad(P)+) | 4-Oxobutanoate + H2O + NADP <-> Succinate + NADPH + 2 H+ | cytosol | 1.2.1.16, 1.2.1.79 | asg:FB03_03530 or asg:FB03_04720 or asg:FB03_03945 | -
rxn31894_c: Succinate-semialdehyde dehydrogenase | H2O + NAD + 4-Oxobutanoate <-> NADH + Succinate + 2 H+ | cytosol | 1.2.1.16, 1.2.1.24 | asg:FB03_03530 or asg:FB03_04720 or asg:FB03_03945 | -
rxn00278_c: L-Alanine:NAD+ oxidoreductase (deaminating) | H2O + NAD + L-Alanine <-> NADH + NH3 + Pyruvate + H+ | cytosol | 1.4.1.1 | asg:FB03_03610 or avc:NCTC10951_01568 | -
rxn19836_c: Glutamate-Ammonia Ligase | ATP + NH3 + L-Glutamate -> ADP + Phosphate + L-Glutamine + H+ | cytosol | 6.3.1.2 | asg:FB03_01290 or asg:FB03_01280 | -
rxn30680_c: GLUN | H2O + L-Glutamine -> NH3 + L-Glutamate | cytosol | 3.5.1.2, 3.5.1.38, 6.3.5.4 | haxi:HAALTHF_04080n or mim:AKG07_17020 | -
rxn27887_c: Glutamate Dehydrogenase 2 | H2O + NADP + L-Glutamate <-> NADPH + NH3 + 2-Oxoglutarate + H+ | cytosol | 1.4.1.3, 1.4.1.4 | asg:FB03_05825 or lpil:LIP_3035 | -
rxn30355_c: 2-oxoglutarate-glutamate aminotransferase | 2-Oxoglutarate + L-Aspartate <-> L-Glutamate + Oxaloacetate | cytosol | 2.6.1.1 | asg:FB03_04035 | -
rxn32371_c: Glucosamine--Fructose-6-Phosphate Aminotransferase (Isomerizing) | L-Glutamine + D-fructose-6-phosphate <-> L-Glutamate + D-Glucosamine phosphate | cytosol | 2.6.1.16 | asg:FB03_03650 | -
rxn27889_c: GOGAT | NADP + 2 L-Glutamate <-> NADPH + 2-Oxoglutarate + L-Glutamine + H+ | cytosol | 1.4.1.13 | lpil:LIP_3035 | -
rxn00416_c: L-aspartate:L-glutamine amido-ligase (AMP-forming) | H2O + ATP + L-Aspartate + L-Glutamine -> PPi + AMP + L-Glutamate + 2 H+ + L-Asparagine | cytosol | 6.3.5.4 | - | -
rxn30618_c: ASNN | L-Asparagine + H2O -> L-Aspartate + NH3 | cytosol | 3.5.1.1, 3.5.1.38 | lec:LGMK_02530 | -
rxn27717_c: ARGSS | ATP + L-Aspartate + Citrulline -> PPi + AMP + 2 H+ + L-Argininosuccinate | cytosol | 6.3.4.5 | asg:FB03_01650 | -
rxn27716_c: 2-(Nomega-L-arginino)succinate arginine-lyase (fumarate-forming) | L-Argininosuccinate <-> L-Arginine + Fumarate | cytosol | 4.3.2.1 | asg:FB03_01665 | -

Genes: asg:FB03_01290, asg:FB03_01280, haxi:HAALTHF_04080n, mim:AKG07_17020, lec:LGMK_02530, asg:FB03_03530, asg:FB03_04720, asg:FB03_03945, asg:FB03_01665, asg:FB03_05825, lpil:LIP_3035, asg:FB03_03610, avc:NCTC10951_01568, asg:FB03_04035, asg:FB03_03650, asg:FB03_01650